SRR9220534.asm1 (Gibbons-Lab/2021_microbiome_course_data): Nucleotide Metabolism
Organism: an organism or community that the file does not name
47 reactions and 20 genes.
The model file names no subsystems; reactions are grouped by the subsystem or pathway that their identifiers have in BiGG, VMH, KEGG or MetaCyc, so a group may be only a fragment of its pathway.

1. Adenylate kinase (Inorganic triphosphate) (ADK2), EC 2.7.4.3
   AMP + Inorganic triphosphate <=> ADP + Diphosphate  (cytosol)
   Genes: k141_105_21
   MetaNetX MNXR95451

2. Adenylate kinase (Inorganic triphosphate) (ADK2_1)
   AMP + Inorganic triphosphate <=> ADP + Diphosphate  (cytosol)
   Genes: k141_105_21

3. NCAIR synthetase and NCAIR mutase (AIRC4)
   5-amino-1-(5-phospho-D-ribosyl)imidazole + ATP + Bicarbonate => 5-amino-1-(5-phospho-D-ribosyl)imidazole-4-carboxylate + ADP + H+ + Phosphate  (cytosol)
   Genes: k141_92_30 and k141_92_31

4. ATP pyridoxal 5'-phosphotransferase (ATPX5P)
   ATP + Pyridoxamine => ADP + Pyridoxamine 5'-phosphate + H+  (cytosol)
   Genes: k141_68_151

5. Carbamate kinase (CBMKr2)
   ATP + CO2 + Ammonium => ADP + Carbamoyl phosphate + 2 H+  (cytosol)
   Genes: k141_108_232 or k141_97_39

6. Aspartate carbamoyltransferase (ASPCT_2)
   L-Aspartate + Carbamoyl phosphate => N-Carbamoyl-L-aspartate + H+ + Phosphate  (cytosol)
   Genes: k141_48_135

7. DTTP cytidine 5'-phosphotransferase (CDDTPP)
   Cytidine + DTTP <=> CMP + DTDP + H+  (cytosol)
   Genes: k141_68_182

8. CTP synthase  NH3 (CTPS1), EC 6.3.4.2
   ATP + Ammonium + UTP => ADP + CTP + 2 H+ + Phosphate  (cytosol)
   Genes: k141_108_127
   Rhea 16597, 16598; KEGG R00571; MetaNetX MNXR96944

9. Cytidine kinase (ATP) (CYTDK1_1)
   ATP + Cytidine => ADP + CMP + H+  (cytosol)
   Genes: k141_68_182

10. Cytidine kinase (GTP) (CYTDK2_1)
   Cytidine + GTP => CMP + GDP + H+  (cytosol)
   Genes: k141_68_182

11. Cytidylate kinase (dCMP,dGTP) (CYTK11_1)
   Cytidine + DGTP <=> CMP + DGDP + H+  (cytosol)
   Genes: k141_68_182

12. DATP cytidine 5'-phosphotransferase (DACTPP)
   Cytidine + DATP => CMP + DADP + H+  (cytosol)
   Genes: k141_68_182

13. DATP uridine 5'-phosphotransferase (DAUPP)
   DATP + Uridine => DADP + UMP + H+  (cytosol)
   Genes: k141_68_182

14. DCTP cytidine 5'-phosphotransferase (DCPP)
   Cytidine + DCTP => CMP + DCDP + H+  (cytosol)
   Genes: k141_68_182

15. DGTP uridine 5'-phosphotransferase (DGUPP)
   DGTP + Uridine => DGDP + UMP + H+  (cytosol)
   Genes: k141_68_182

16. Dihydoorotic acid dehydrogenase NAD (DHORD6)
   (S)-Dihydroorotate + Nicotinamide adenine dinucleotide => H+ + Nicotinamide adenine dinucleotide - reduced + Orotate  (cytosol)
   Genes: k141_18_70

17. Deoxyribokinase (DRBK_1)
   ATP + Deoxyribose => 2-Deoxy-D-ribose 5-phosphate + ADP + H+  (cytosol)
   Genes: k141_55_5

18. DTTP uridine 5'-phosphotransferase (DTUPP)
   DTTP + Uridine => DTDP + UMP + H+  (cytosol)
   Genes: k141_68_182

19. DUTP cytidine 5'-phosphotransferase (DUCYTP)
   Cytidine + DUTP => CMP + DUDP + H+  (cytosol)
   Genes: k141_68_182

20. DUTP diphosphatase (DUTPDP_1)
   DUTP + H2O => DUMP + Diphosphate + H+  (cytosol)
   Genes: k141_76_56

21. 5'-nucleotidase (dUMP) (NTD1_1)
   DUMP + H2O => Deoxyuridine + Phosphate  (cytosol)
   Genes: k141_46_75

22. Deoxyuridine phosphorylase (DURIPP_1)
   Deoxyuridine + Phosphate <=> 2-Deoxy-D-ribose 1-phosphate + Uracil  (cytosol)
   Genes: k141_75_218 or k141_75_220

23. Purine-nucleoside phosphorylase (Deoxyadenosine) (PUNP2_1)
   Deoxyadenosine + Phosphate <=> 2-Deoxy-D-ribose 1-phosphate + Adenine  (cytosol)
   Genes: k141_75_218

24. Purine-nucleoside phosphorylase (Deoxyguanosine) (PUNP4_1)
   Deoxyguanosine + Phosphate <=> 2-Deoxy-D-ribose 1-phosphate + Guanine  (cytosol)
   Genes: k141_75_218

25. Purine-nucleoside phosphorylase (Deoxyinosine) (PUNP6_1)
   Deoxyinosine + Phosphate <=> 2-Deoxy-D-ribose 1-phosphate + Hypoxanthine  (cytosol)
   Genes: k141_75_218

26. Purine-nucleoside phosphorylase (Inosine) (PUNP5_1)
   Inosine + Phosphate <=> Hypoxanthine + Alpha-D-Ribose 1-phosphate  (cytosol)
   Genes: k141_75_218

27. Purine-nucleoside phosphorylase (Adenosine) (PUNP1_1)
   Adenosine + Phosphate <=> Adenine + Alpha-D-Ribose 1-phosphate  (cytosol)
   Genes: k141_75_218

28. Purine-nucleoside phosphorylase (Xanthosine) (PUNP7_1)
   Phosphate + Xanthosine <=> Alpha-D-Ribose 1-phosphate + Xanthine  (cytosol)
   Genes: k141_75_218

29. Pyrimidine-nucleoside phosphorylase (cytosine) (PYNP1_1)
   Cytidine + Phosphate <=> Cytosine + Alpha-D-Ribose 1-phosphate  (cytosol)
   Genes: k141_75_220

30. DUTP uridine 5'-phosphotransferase (DUUPP)
   DUTP + Uridine => DUDP + UMP + H+  (cytosol)
   Genes: k141_68_182

31. Glutamyl-tRNA synthetase (GLUTRS_3)
   ATP + L-Glutamate + TRNA (Glu) => AMP + L-Glutamyl-tRNA(Glu) + Diphosphate  (cytosol)
   Genes: k141_64_132

32. 5-Methylcytosine aminohydrolase (MCSNAH), EC 3.5.4.1
   5-Methylcytosine + H2O + H+ => Ammonium + Thymine  (cytosol)
   Genes: k141_64_297 or k141_97_53
   Rhea 30759, 30760; KEGG R01411; MetaNetX MNXR101425

33. Nucleoside triphosphate pyrophosphorylase (ditp) (NTPP10_1)
   DITP(4-) + H2O => DIMP C10H12N4O7P + Diphosphate + H+  (cytosol)
   Genes: k141_108_318

34. Nucleoside triphosphate pyrophosphorylase (xtp) (NTPP11_1)
   H2O + XTP => Diphosphate + Xanthosine 5'-phosphate + H+  (cytosol)
   Genes: k141_108_318

35. Nucleoside triphosphate pyrophosphorylase (dgtp) (NTPP1_1)
   DGTP + H2O => DGMP + Diphosphate + H+  (cytosol)
   Genes: k141_108_318

36. Nucleoside triphosphate pyrophosphorylase (gtp) (NTPP2_1)
   GTP + H2O => GMP + Diphosphate + H+  (cytosol)
   Genes: k141_108_318

37. Nucleoside triphosphate pyrophosphorylase (utp) (NTPP8_1)
   H2O + UTP => Diphosphate + UMP + H+  (cytosol)
   Genes: k141_108_318

38. Nucleoside triphosphate pyrophosphorylase (itp) (NTPP9_1)
   H2O + ITP => IMP + Diphosphate + H+  (cytosol)
   Genes: k141_108_318

39. Purine-nucleoside phosphorylase (Guanosine) (PUNP3_1)
   Guanosine + Phosphate => Guanine + Alpha-D-Ribose 1-phosphate  (cytosol)
   Genes: k141_75_218

40. Pyrimidine-nucleoside phosphorylase (uracil) (PYNP2r_1)
   Phosphate + Uridine => Alpha-D-Ribose 1-phosphate + Uracil  (cytosol)
   Genes: k141_75_220

41. UTP cytidine 5'-phosphotransferase (UCPP)
   Cytidine + UTP => CMP + UDP + H+  (cytosol)
   Genes: k141_68_182

42. DCTP uridine 5'-phosphotransferase (UDCTPP)
   DCTP + Uridine => DCDP + UMP + H+  (cytosol)
   Genes: k141_68_182

43. UTP uridine 5'-phosphotransferase (UDUPP)
   Uridine + UTP => UDP + UMP + H+  (cytosol)
   Genes: k141_68_182

44. Uridine kinase (ATP:Uridine) (URIK1_1)
   ATP + Uridine => ADP + UMP + H+  (cytosol)
   Genes: k141_68_182

45. Uridine kinase (GTP:Uridine) (URIK2_1)
   GTP + Uridine => GDP + UMP + H+  (cytosol)
   Genes: k141_68_182

46. Uridine kinase (ITP:Uridine) (URIK3_1)
   ITP + Uridine => IDP + UMP + H+  (cytosol)
   Genes: k141_68_182

47. ITP cytidine 5'-phosphotransferase (UUPP)
   Cytidine + ITP => CMP + IDP + H+  (cytosol)
   Genes: k141_56_43